# Cardiolipin Biosynthesis CL(18:1(9Z)/16:1(9Z)/14:0/16:1(9Z)) (SMP0214221)

Organism: Homo sapiens
Category: Metabolite Pathway / Metabolic

## Description
Cardiolipin (CL) is an important component of the inner mitochondrial membrane where it constitutes about 20% of the total lipid composition. It is essential for the optimal function of numerous enzymes that are involved in mitochondrial energy metabolism (Wikipedia). Cardiolipin biosynthesis occurs mainly in the mitochondria, but there also exists an alternative synthesis route for CDP-diacylglycerol that takes place in the endoplasmic reticulum. This second route may supplement this pathway. All membrane-localized enzymes are coloured dark green in the image. First, dihydroxyacetone phosphate (or glycerone phosphate) from glycolysis is used by the cytosolic enzyme glycerol-3-phosphate dehydrogenase [NAD(+)] to synthesize sn-glycerol 3-phosphate. Second, the mitochondrial outer membrane enzyme glycerol-3-phosphate acyltransferase esterifies an acyl-group to the sn-1 position of sn-glycerol 3-phosphate to form 1-acyl-sn-glycerol 3-phosphate (lysophosphatidic acid or LPA). Third, the enzyme 1-acyl-sn-glycerol-3-phosphate acyltransferase converts LPA into phosphatidic acid (PA or 1,2-diacyl-sn-glycerol 3-phosphate) by esterifying an acyl-group to the sn-2 position of the glycerol backbone. PA is then transferred to the inner mitochondrial membrane to continue cardiolipin synthesis. Fourth, magnesium-dependent phosphatidate cytidylyltransferase catalyzes the conversion of PA into CDP-diacylglycerol. Fifth, CDP-diacylglycerol--glycerol-3-phosphate 3-phosphatidyltransferase synthesizes phosphatidylglycerophosphate (PGP). Sixth, phosphatidylglycerophosphatase and protein-tyrosine phosphatase dephosphorylates PGP to form phosphatidylglycerol (PG). Last, cardiolipin synthase catalyzes the synthesis of cardiolipin by transferring a phosphatidyl group from a second CDP-diacylglycerol to PG. It requires a divalent metal cation cofactor.

## Proteins
Glycerol-3-phosphate dehydrogenase [NAD(+)], cytoplasmic (GPD1, P21695); 1-Acyl-sn-glycerol-3-phosphate acyltransferase epsilon (AGPAT5, Q9NUQ2); Phosphatidate cytidylyltransferase 2 (CDS2, O95674); CDP-diacylglycerol--glycerol-3-phosphate 3-phosphatidyltransferase, mitochondrial (PGS1, Q32NB8); Phosphatidylglycerophosphatase and protein-tyrosine phosphatase 1 (PTPMT1, Q8WUK0); Cardiolipin synthase (CRLS1, Q9UJA2); Glycerol-3-phosphate acyltransferase

## Genes in the diagram
GPAM

## Metabolites
CDP-DG(14:0/16:1(9Z)); CDP-DG(18:1(9Z)/16:1(9Z)); CL(18:1(9Z)/16:1(9Z)/14:0/16:1(9Z)); Coenzyme A; Cytidine monophosphate; Cytidine triphosphate; Dihydroxyacetone phosphate; Glycerol 3-phosphate; Hydrogen Ion; LysoPA(18:1(9Z)/0:0); NAD; NADH; Oleoyl-CoA; PA(18:1(9Z)/16:1(9Z)); Palmitoleyl-CoA; PG(16:0/16:0); PGP(18:1(9Z)/16:1(9Z)); Phosphate; Pyrophosphate; Water

## Reactions among these elements
1. Dihydroxyacetone phosphate + NADH => Glycerol 3-phosphate + NAD; enzyme: Glycerol-3-phosphate dehydrogenase [NAD(+)], cytoplasmic (GPD1)
2. Oleoyl-CoA + Glycerol 3-phosphate => Coenzyme A + LysoPA(18:1(9Z)/0:0); enzyme: Glycerol-3-phosphate acyltransferase (GPAM), glycerol-3-phosphate acyltransferase
3. LysoPA(18:1(9Z)/0:0) + Palmitoleyl-CoA => PA(18:1(9Z)/16:1(9Z)) + Coenzyme A; enzyme: 1-Acyl-sn-glycerol-3-phosphate acyltransferase epsilon (AGPAT5)
4. Cytidine triphosphate + PA(18:1(9Z)/16:1(9Z)) => Pyrophosphate + CDP-DG(18:1(9Z)/16:1(9Z)); enzyme: Phosphatidate cytidylyltransferase 2 (CDS2)
5. CDP-DG(18:1(9Z)/16:1(9Z)) + Glycerol 3-phosphate => PGP(18:1(9Z)/16:1(9Z)) + Cytidine monophosphate; enzyme: CDP-diacylglycerol--glycerol-3-phosphate 3-phosphatidyltransferase, mitochondrial (PGS1)

## References
PMID 16678169, PMID 21173190, PMID 22409430, PMID 18238778, PMID 16460752, PMID 24549054, PMID 7772607, PMID 14702039, PMID 17974005